Path2Models BMID000000141658: Penicillin and cephalosporin biosynthesis
Organism: Pseudomonas fulva (strain 12-X)
1 reaction and 1 gene.
The model assigns no subsystems; reactions are grouped by the KEGG pathway of their KEGG reaction, so a group may be only a fragment of its pathway. Arrows are two-way because the pipeline did not curate directions.

1. Penicillin amidohydrolase, EC 3.5.1.11
   H2O + penicillin <=> 6-aminopenicillanic acid zwitterion + fatty acid anion  (intracellular)
   Genes: Psefu_4298
   KEGG R02170